Phenylalanine, tyrosine and tryptophan biosynthesis in Clostridium clariflavum (strain DSM 19732 / NBRC 101661 / EBR45)
Subsystem of Path2Models BMID000000141020, a genome-scale metabolic model of Clostridium clariflavum (strain DSM 19732 / NBRC 101661 / EBR45). It holds 30 reactions and 53 genes.
The model assigns no subsystems; reactions are grouped by the KEGG pathway of their KEGG reaction, so a group may be only a fragment of its pathway. Arrows are two-way because the pipeline did not curate directions.

reaction | equation | compartment | EC | gene rule | PMID
L-tyrosine:2-oxoglutarate aminotransferase | 2-oxoglutarate + L-tyrosine zwitterion <-> 3-(4-hydroxyphenyl)pyruvate + L-glutamate | intracellular | 2.6.1.1, 2.6.1.5, 2.6.1.57, 2.6.1.9 | Clocl_1804 or Clocl_2562 or Clocl_3928 | -
Prephenate:NAD+ oxidoreductase(decarboxylating) | prephenate + NAD(+) <-> NADH(2-) + CO(2) + 3-(4-hydroxyphenyl)pyruvate | intracellular | 1.3.1.12, 1.3.1.43, 1.3.1.52 | Clocl_0539 or MetaCyc_GI2T_538_MONOMER | -
Prephenate:NADP+ oxidoreductase(decarboxylating) | CO(2) + 3-(4-hydroxyphenyl)pyruvate + NADPH <-> NADP(+) + prephenate | intracellular | 1.3.1.13, 1.3.1.43 | Clocl_0539 or MetaCyc_GI2T_538_MONOMER | -
Shikimate:NADP+ 3-oxidoreductase | H(+) + NADPH + 3-Dehydroshikimate <-> NADP(+) + shikimate | intracellular | 1.1.1.25, 1.1.1.282 | Clocl_1356 or MetaCyc_GI2T_1354_MONOMER | -
ATP:shikimate 3-phosphotransferase | H(+) + 3-phosphoshikimate + ADP <-> ATP + shikimate | intracellular | 2.7.1.71 | Clocl_0073 or Clocl_1830 or MetaCyc_GI2T_73_MONOMER or MetaCyc_GI2T_1827_MONOMER | -
Shikimate:pyrroloquinoline-quinone 3-oxidoreductase | 3-Dehydroshikimate + pyrroloquinoline quinol(3-) <-> pyrroloquinoline quinone + shikimate | intracellular | 1.1.5.8, 1.1.99.25 | Clocl_1356 | -
shikimate:NAD+ 3-oxidoreductase | H(+) + NADH(2-) + 3-Dehydroshikimate <-> shikimate + NAD(+) | intracellular | 1.1.1.-, 1.1.1.25, 1.1.1.282 | Clocl_1356 | -
L-phenylalanine:NAD+ oxidoreductase (deaminating) | H2O + NAD(+) + L-phenylalanine <-> H(+) + NADH(2-) + NH4(+) + keto-phenylpyruvate | intracellular | 1.4.1.20, 1.4.1.9 | Clocl_1804 or Clocl_2562 or Clocl_3928 | -
chorismate pyruvate-lyase (amino-accepting; anthranilate-forming) | H(+) + anthranilate + H2O + pyruvate <-> NH4(+) + chorismate(2-) | intracellular | 4.1.3.27 | Clocl_2629 or Clocl_2630 | -
5-O-(1-Carboxyvinyl)-3-phosphoshikimate phosphate-lyase (chorismate-forming) | chorismate(2-) + phosphate <-> 5-O-(1-carboxylatovinyl)-3-phosphonatoshikimate | intracellular | 4.2.3.5 | Clocl_1829 or MetaCyc_GI2T_1826_MONOMER | -
Phosphoenolpyruvate:3-phosphoshikimate 5-O-(1-carboxyvinyl)-transferase | 3-phosphoshikimate + phosphoenolpyruvate <-> 5-O-(1-carboxylatovinyl)-3-phosphonatoshikimate + phosphate | intracellular | 2.5.1.19 | Clocl_3296 or MetaCyc_GI2T_3291_MONOMER | -
Chorismate pyruvate-lyase (amino-accepting) | H(+) + anthranilate + pyruvate + L-glutamate <-> chorismate(2-) + L-glutamine zwitterion | intracellular | 4.1.3.27 | Clocl_2629 or Clocl_2630 or MetaCyc_GI2T_1787_MONOMER or MetaCyc_GI2T_2625_MONOMER or MetaCyc_GI2T_2626_MONOMER | -
Chorismate pyruvatemutase | chorismate(2-) <-> prephenate | intracellular | 5.4.99.5 | Clocl_1848 or Clocl_2888 or MetaCyc_GI2T_1773_MONOMER or MetaCyc_GI2T_1845_MONOMER | -
prephenate hydro-lyase (decarboxylating; phenylpyruvate-forming) | H(+) + prephenate <-> CO(2) + H2O + keto-phenylpyruvate | intracellular | 1.3.1.12, 4.2.1.51, 4.2.1.91 | Clocl_0120 or MetaCyc_GI2T_120_MONOMER | -
1-(2-Carboxyphenylamino)-1-deoxy-D-ribulose-5-phosphate carboxy-lyase(cyclizing) | H(+) + 1-(2-carboxylatophenylamino)-1-deoxy-D-ribulose 5-phosphate(3-) <-> CO(2) + H2O + (1S,2R)-1-C-(indol-3-yl)glycerol 3-phosphate(2-) | intracellular | 4.1.1.48 | Clocl_2627 or MetaCyc_GI2T_2623_MONOMER | -
L-serine hydro-lyase [adding 1-C-(indol-3-yl)glycerol 3-phosphate; L-tryptophan and glyceraldehyde-3-phosphate-forming] | H2O + D-glyceraldehyde 3-phosphate + L-tryptophan zwitterion <-> L-serine + (1S,2R)-1-C-(indol-3-yl)glycerol 3-phosphate(2-) | intracellular | 4.2.1.20 | Clocl_0966 or Clocl_0967 or Clocl_0996 or Clocl_2476 or MetaCyc_GI2T_964_MONOMER or MetaCyc_GI2T_994_MONOMER or MetaCyc_GI2T_965_MONOMER or MetaCyc_GI2T_2472_MONOMER | -
(1S,2R)-1-C-(indol-3-yl)glycerol 3-phosphate D-glyceraldehyde-3-phosphate-lyase | indole + D-glyceraldehyde 3-phosphate <-> (1S,2R)-1-C-(indol-3-yl)glycerol 3-phosphate(2-) | intracellular | 4.1.2.8, 4.2.1.20 | Clocl_0967 or Clocl_2476 or MetaCyc_GI2T_964_MONOMER or MetaCyc_GI2T_994_MONOMER or MetaCyc_GI2T_965_MONOMER or MetaCyc_GI2T_2472_MONOMER | -
L-serine hydro-lyase (adding indole; L-tryptophan-forming) | H2O + L-tryptophan zwitterion <-> indole + L-serine | intracellular | 4.2.1.122, 4.2.1.20 | Clocl_0966 or Clocl_0996 or Clocl_0967 or Clocl_2476 or MetaCyc_GI2T_964_MONOMER or MetaCyc_GI2T_994_MONOMER or MetaCyc_GI2T_965_MONOMER or MetaCyc_GI2T_2472_MONOMER | -
L-arogenate hydro-lyase (decarboxylating; L-phenylalanine-forming) | H(+) + L-arogenate(1-) <-> CO(2) + H2O + L-phenylalanine | intracellular | 4.2.1.51, 4.2.1.91 | Clocl_0120 | -
L-Phenylalanine:2-oxoglutarate aminotransferase | 2-oxoglutarate + L-phenylalanine <-> keto-phenylpyruvate + L-glutamate | intracellular | 2.6.1.1, 2.6.1.24, 2.6.1.42, 2.6.1.5, 2.6.1.57, 2.6.1.58, 2.6.1.60, 2.6.1.7, 2.6.1.9 | Clocl_3928 or Clocl_1804 or Clocl_2562 or MetaCyc_GI2T_1801_MONOMER or MetaCyc_GI2T_2558_MONOMER or MetaCyc_GI2T_2719_MONOMER or MetaCyc_GI2T_3088_MONOMER | -
L-Phenylalanine:oxygen oxidoreductase (deaminating) | H2O + dioxygen + L-phenylalanine <-> NH4(+) + keto-phenylpyruvate + hydrogen peroxide | intracellular | 1.4.3.2 | Clocl_1804 or Clocl_2562 or Clocl_3928 | -
L-Tyrosine:oxygen oxidoreductase (deaminating) | H(+) + H2O + dioxygen + L-tyrosine zwitterion <-> H(+) + NH4(+) + 3-(4-hydroxyphenyl)pyruvate + hydrogen peroxide | intracellular | 1.4.3.2 | Clocl_1804 or Clocl_2562 or Clocl_3928 | -
L-tyrosine:pyruvate aminotransferase | pyruvate + L-tyrosine zwitterion <-> 3-(4-hydroxyphenyl)pyruvate + L-alanine zwitterion | intracellular | 2.6.1.58 | Clocl_1804 or Clocl_2562 or Clocl_3928 | -
L-phenylalanine:pyruvate aminotransferase | pyruvate + L-phenylalanine <-> keto-phenylpyruvate + L-alanine zwitterion | intracellular | 2.6.1.58 | Clocl_1804 or Clocl_2562 or Clocl_3928 | -
Phosphoenolpyruvate:D-erythrose-4-phosphate C-(1-carboxyvinyl)transferase (phosphate hydrolysing, 2-carboxy-2-oxoethyl-forming) | H2O + D-erythrose 4-phosphate(2-) + phosphoenolpyruvate <-> 7-phospho-2-dehydro-3-deoxy-D-arabino-heptonate + phosphate | intracellular | 2.5.1.54, 4.1.2.15 | Clocl_0540 or Clocl_2636 or MetaCyc_GI2T_539_MONOMER or MetaCyc_GI2T_2632_MONOMER | -
2-Dehydro-3-deoxy-D-arabino-heptonate 7-phosphate phosphate-lyase (cyclyzing) | (-)-3-dehydroquinate + phosphate <-> 7-phospho-2-dehydro-3-deoxy-D-arabino-heptonate | intracellular | 4.2.3.4, 4.6.1.3 | Clocl_2012 or MetaCyc_GI2T_2009_MONOMER | -
N-(5-Phospho-D-ribosyl)anthranilate:pyrophosphate phosphoribosyl-transferase | anthranilate + 5-phosphoribosyl diphosphate <-> diphosphate(3-) + N-(5-phosphonato-beta-D-ribosyl)anthranilate | intracellular | 2.4.2.18 | Clocl_2628 or MetaCyc_GI2T_2624_MONOMER | -
N-(5-Phospho-beta-D-ribosyl)anthranilate ketol-isomerase | N-(5-phosphonato-beta-D-ribosyl)anthranilate <-> 1-(2-carboxylatophenylamino)-1-deoxy-D-ribulose 5-phosphate(3-) | intracellular | 5.3.1.24 | Clocl_2626 or MetaCyc_GI2T_2622_MONOMER | -
3-Dehydroquinate hydro-lyase | H2O + 3-Dehydroshikimate <-> (-)-3-dehydroquinate | intracellular | 4.2.1.10 | Clocl_1361 or MetaCyc_GI2T_1359_MONOMER | -
2-oxopropanal:D-fructose 1,6-bisphosphate glycerone-phosphotransferase | methylglyoxal + D-fructofuranose 1,6-bisphosphate(4-) <-> 1-deoxy-D-threo-hexo-2,5-diulose 6-phosphate + D-glyceraldehyde 3-phosphate | intracellular | 2.2.1.11 | MetaCyc_GI2T_3103_MONOMER | -